# Carbon metabolism - Chryseobacterium oranimense
KEGG pathway cora01200
Organism: Chryseobacterium oranimense (Prokaryotes > Bacteria > Bacteroidota > Chryseobacterium)
Derived from the reference map by orthology, which does not show that the pathway is active here.
Class: Pathway map

Carbon metabolism is the most basic aspect of life. This map presents an overall view of central carbon metabolism, where the number of carbons is shown for each compound denoted by a circle, excluding a cofactor (CoA, CoM, THF, or THMPT) that is replaced by an asterisk. The map contains carbon utilization pathways of glycolysis (map00010), pentose phosphate pathway (map00030), and citrate cycle (map00020), and six known carbon fixation pathways (map00710 and map00720) as well as some pathways of methane metabolism (map00680). The six carbon fixation pathways are: (1) reductive pentose phosphate cycle (Calvin cycle) in plants and cyanobacteria that perform oxygenic photosynthesis, (2) reductive citrate cycle in photosynthetic green sulfur bacteria and some chemolithoautotrophs, (3) 3-hydroxypropionate bi-cycle in photosynthetic green nonsulfur bacteria, two variants of 4-hydroxybutyrate pathways in Crenarchaeota called (4) hydroxypropionate-hydroxybutyrate cycle and (5) dicarboxylate-hydroxybutyrate cycle, and (6) reductive acetyl-CoA pathway in methanogenic bacteria.

Pentose phosphate pathway (Pentose phosphate cycle) (module M00004, complete in this genome):
Step 1: beta-D-Glucose 6-phosphate => D-Glucono-1,5-lactone 6-phosphate. beta-D-Glucose 6-phosphate + NADP+ <=> D-Glucono-1,5-lactone 6-phosphate + NADPH + H+ (R02736, EC 1.1.1.363, 1.1.1.49). Catalysed by glucose-6-phosphate 1-dehydrogenase: zwf (N0B40_02955). Alternatively: beta-D-Glucose 6-phosphate + NAD+ <=> D-Glucono-1,5-lactone 6-phosphate + NADH + H+ (R10907, EC 1.1.1.363). Catalysed by glucose-6-phosphate 1-dehydrogenase: zwf.
Step 2: D-Glucono-1,5-lactone 6-phosphate => 6-Phospho-D-gluconate. D-Glucono-1,5-lactone 6-phosphate + H2O <=> 6-Phospho-D-gluconate (R02035, EC 3.1.1.31). Catalysed by 6-phosphogluconolactonase: pgl (N0B40_02960).
Step 3: 6-Phospho-D-gluconate => D-Ribulose 5-phosphate. 6-Phospho-D-gluconate + NADP+ <=> D-Ribulose 5-phosphate + CO2 + NADPH + H+ (R01528, EC 1.1.1.44). Catalysed by 6-phosphogluconate dehydrogenase: gndA (N0B40_02950). Alternatively: 6-Phospho-D-gluconate + NAD+ <=> D-Ribulose 5-phosphate + CO2 + NADH + H+ (R10221, EC 1.1.1.343). Catalysed by 6-phosphogluconate dehydrogenase: gndA.
Step 4: D-Ribulose 5-phosphate <=> D-Xylulose 5-phosphate (R01529, EC 5.1.3.1). Catalysed by ribulose-phosphate 3-epimerase: rpe (N0B40_07455).
Step 5: From the product of step 3: D-Ribulose 5-phosphate <=> D-Ribose 5-phosphate. D-Ribose 5-phosphate <=> D-Ribulose 5-phosphate (R01056, EC 5.3.1.6). Catalysed by ribose 5-phosphate isomerase B: rpiB (N0B40_15960).
Step 6: D-Ribose 5-phosphate + D-Xylulose 5-phosphate <=> Sedoheptulose 7-phosphate + D-Glyceraldehyde 3-phosphate. Sedoheptulose 7-phosphate + D-Glyceraldehyde 3-phosphate <=> D-Ribose 5-phosphate + D-Xylulose 5-phosphate (R01641, EC 2.2.1.1). Catalysed by transketolase: N0B40_11230, N0B40_11235.
Step 7: Sedoheptulose 7-phosphate + D-Glyceraldehyde 3-phosphate <=> D-Erythrose 4-phosphate + D-Fructose 6-phosphate (R08575, EC 2.2.1.2). Catalysed by transaldolase: fsa (N0B40_04205), fsa (N0B40_04640).
Step 8: D-Erythrose 4-phosphate + D-Xylulose 5-phosphate <=> D-Fructose 6-phosphate + D-Glyceraldehyde 3-phosphate. D-Fructose 6-phosphate + D-Glyceraldehyde 3-phosphate <=> D-Erythrose 4-phosphate + D-Xylulose 5-phosphate (R01067, EC 2.2.1.1). Catalysed by transketolase: N0B40_11230, N0B40_11235.
Step 9: D-Fructose 6-phosphate <=> alpha-D-Glucose 6-phosphate. alpha-D-Glucose 6-phosphate <=> D-Fructose 6-phosphate (R13199, EC 5.3.1.9). Catalysed by glucose-6-phosphate isomerase: pgi (N0B40_17075).
Step 10: alpha-D-Glucose 6-phosphate <=> beta-D-Glucose 6-phosphate (R02739, EC 5.3.1.9). Catalysed by glucose-6-phosphate isomerase: pgi.

Glycolysis (Embden-Meyerhof pathway), glucose => pyruvate (module M00001, complete in this genome):
Step 1: alpha-D-Glucose => alpha-D-Glucose 6-phosphate. ATP + alpha-D-Glucose <=> ADP + alpha-D-Glucose 6-phosphate (R01786, EC 2.7.1.2). Catalysed by glucokinase: N0B40_09695; glucokinase: N0B40_16445.
Step 2: alpha-D-Glucose 6-phosphate <=> D-Fructose 6-phosphate. Reaction R13199 (pgi), as in step 9 of module M00004.
Step 3: D-Fructose 6-phosphate => D-Fructose 1,6-bisphosphate. ATP + D-Fructose 6-phosphate <=> ADP + D-Fructose 1,6-bisphosphate (R00756, EC 2.7.1.11). Catalysed by 6-phosphofructokinase 1: pfkA (N0B40_19315).
Step 4: D-Fructose 1,6-bisphosphate <=> Glycerone phosphate + D-Glyceraldehyde 3-phosphate (R01068, EC 4.1.2.13). Catalysed by fructose-bisphosphate aldolase, class II: fbaA (N0B40_15655).
Step 5: Glycerone phosphate <=> D-Glyceraldehyde 3-phosphate. D-Glyceraldehyde 3-phosphate <=> Glycerone phosphate (R01015, EC 5.3.1.1). Catalysed by triosephosphate isomerase (TIM): tpiA (N0B40_09605).
Step 6: D-Glyceraldehyde 3-phosphate <=> 3-Phospho-D-glyceroyl phosphate. D-Glyceraldehyde 3-phosphate + Orthophosphate + NAD+ <=> 3-Phospho-D-glyceroyl phosphate + NADH + H+ (R01061, EC 1.2.1.12). Catalysed by glyceraldehyde 3-phosphate dehydrogenase (phosphorylating): gap (N0B40_19310).
Step 7: 3-Phospho-D-glyceroyl phosphate <=> 3-Phospho-D-glycerate. ATP + 3-Phospho-D-glycerate <=> ADP + 3-Phospho-D-glyceroyl phosphate (R01512, EC 2.7.2.3). Catalysed by phosphoglycerate kinase: N0B40_15955.
Step 8: 3-Phospho-D-glycerate <=> 2-Phospho-D-glycerate. 2-Phospho-D-glycerate <=> 3-Phospho-D-glycerate (R01518, EC 5.4.2.12). Catalysed by 2,3-bisphosphoglycerate-independent phosphoglycerate mutase: gpmI (N0B40_07150).
Step 9: 2-Phospho-D-glycerate <=> Phosphoenolpyruvate. 2-Phospho-D-glycerate <=> Phosphoenolpyruvate + H2O (R00658, EC 4.2.1.11). Catalysed by enolase 1/2/3: eno (N0B40_13280).
Step 10: Phosphoenolpyruvate => Pyruvate. ATP + Pyruvate <=> ADP + Phosphoenolpyruvate (R00200, EC 2.7.1.40). Catalysed by pyruvate kinase: pyk (N0B40_18435).

Citrate cycle (TCA cycle, Krebs cycle) (module M00009, complete in this genome):
Step 1: Acetyl-CoA + Oxaloacetate <=> Citrate. Citrate + CoA <=> Acetyl-CoA + H2O + Oxaloacetate (R00351, EC 2.3.3.1). Catalysed by citrate synthase: N0B40_13275.
Step 2: Citrate => Isocitrate. Citrate <=> cis-Aconitate + H2O (R01325, EC 4.2.1.3). Catalysed by aconitate hydratase 2 / 2-methylisocitrate dehydratase: N0B40_17295; aconitate hydratase A / 2-methylisocitrate dehydratase: N0B40_17290. Then: Isocitrate <=> cis-Aconitate + H2O (R01900, EC 4.2.1.3). Catalysed by aconitate hydratase 2 / 2-methylisocitrate dehydratase: N0B40_17295; aconitate hydratase A / 2-methylisocitrate dehydratase: N0B40_17290. Alternatively: Citrate <=> Isocitrate (R01324, EC 4.2.1.3). Catalysed by aconitate hydratase 2 / 2-methylisocitrate dehydratase: N0B40_17295; aconitate hydratase A / 2-methylisocitrate dehydratase: N0B40_17290.
Step 3: Isocitrate => 2-Oxoglutarate. Isocitrate + NADP+ <=> Oxalosuccinate + NADPH + H+ (R01899, EC 1.1.1.42). Catalysed by isocitrate dehydrogenase: N0B40_03780. Then: Oxalosuccinate <=> 2-Oxoglutarate + CO2 (R00268, EC 1.1.1.42). Catalysed by isocitrate dehydrogenase: N0B40_03780. Alternatively: Isocitrate + NADP+ <=> 2-Oxoglutarate + CO2 + NADPH + H+ (R00267, EC 1.1.1.42). Catalysed by isocitrate dehydrogenase: N0B40_03780.
Step 4: 2-Oxoglutarate + Enzyme N6-(lipoyl)lysine => [Dihydrolipoyllysine-residue succinyltransferase] S-succinyldihydrolipoyllysine. 2-Oxoglutarate + Thiamin diphosphate <=> 3-Carboxy-1-hydroxypropyl-ThPP + CO2 (R00621, EC 1.2.4.2). Catalysed by 2-oxoglutarate dehydrogenase E1 component: N0B40_04965. Then: 3-Carboxy-1-hydroxypropyl-ThPP + Enzyme N6-(lipoyl)lysine <=> [Dihydrolipoyllysine-residue succinyltransferase] S-succinyldihydrolipoyllysine + Thiamin diphosphate (R03316, EC 1.2.4.2). Catalysed by 2-oxoglutarate dehydrogenase E1 component: N0B40_04965. Alternatively: 2-Oxoglutarate + Enzyme N6-(lipoyl)lysine <=> [Dihydrolipoyllysine-residue succinyltransferase] S-succinyldihydrolipoyllysine + CO2 (R01700, EC 1.2.4.2). Catalysed by 2-oxoglutarate dehydrogenase E1 component: N0B40_04965.
Step 5: [Dihydrolipoyllysine-residue succinyltransferase] S-succinyldihydrolipoyllysine => Succinyl-CoA + Enzyme N6-(dihydrolipoyl)lysine. Succinyl-CoA + Enzyme N6-(dihydrolipoyl)lysine <=> CoA + [Dihydrolipoyllysine-residue succinyltransferase] S-succinyldihydrolipoyllysine (R02570, EC 2.3.1.61). Catalysed by 2-oxoglutarate dehydrogenase E2 component (dihydrolipoamide succinyltransferase): odhB (N0B40_04970), N0B40_05055.
Step 6: Enzyme N6-(dihydrolipoyl)lysine => Enzyme N6-(lipoyl)lysine. Enzyme N6-(dihydrolipoyl)lysine + NAD+ <=> Enzyme N6-(lipoyl)lysine + NADH + H+ (R07618, EC 1.8.1.4). Catalysed by dihydrolipoyl dehydrogenase: lpdA (N0B40_02705), lpdA (N0B40_04715).
Step 7: Succinyl-CoA <=> Succinate. ATP + Succinate + CoA <=> ADP + Orthophosphate + Succinyl-CoA (R00405, EC 6.2.1.5). Catalysed by succinyl-CoA synthetase alpha subunit: sucD (N0B40_00755); succinyl-CoA synthetase beta subunit: sucC (N0B40_19355).
Step 8: Succinate <=> Fumarate. Quinone + Succinate <=> Hydroquinone + Fumarate (R02164, EC 1.3.5.1). Catalysed by succinate dehydrogenase flavoprotein subunit: N0B40_01020, N0B40_18355; succinate dehydrogenase iron-sulfur subunit: N0B40_01015, N0B40_18360; succinate dehydrogenase cytochrome b subunit: N0B40_01025, N0B40_18350.
Step 9: Fumarate <=> (S)-Malate. (S)-Malate <=> Fumarate + H2O (R01082, EC 4.2.1.2). Catalysed by fumarate hydratase, class I: N0B40_16885; fumarate hydratase, class II: fumC (N0B40_16880).
Step 10: (S)-Malate => Oxaloacetate. (S)-Malate + NAD+ <=> Oxaloacetate + NADH + H+ (R00342, EC 1.1.1.37). Catalysed by malate dehydrogenase: N0B40_01055. Alternatively: (S)-Malate + Quinone <=> Oxaloacetate + Hydroquinone (R00361, EC 1.1.5.4). Catalysed by malate dehydrogenase (quinone): mqo (N0B40_11625).

Glyoxylate cycle (module M00012, complete in this genome):
Step 1: Acetyl-CoA + Oxaloacetate <=> Citrate. Reaction R00351 (N0B40_13275), as in step 1 of module M00009.
Step 2: Citrate => cis-Aconitate. Reaction R01325 (N0B40_17295, N0B40_17290), as in step 2 of module M00009.
Step 3: cis-Aconitate => Isocitrate. Reaction R01900 (N0B40_17295, N0B40_17290), as in step 2 of module M00009.
Step 4: Isocitrate => Glyoxylate. Isocitrate <=> Succinate + Glyoxylate (R00479, EC 4.1.3.1). Catalysed by isocitrate/methylisocitrate lyase: aceA (N0B40_19930).
Step 5: Acetyl-CoA + Glyoxylate <=> (S)-Malate. (S)-Malate + CoA <=> Acetyl-CoA + H2O + Glyoxylate (R00472, EC 2.3.3.9). Catalysed by malate synthase: aceB (N0B40_19925).
Step 6: (S)-Malate <=> Oxaloacetate. Reaction R00342 (N0B40_01055), as in step 10 of module M00009.

Glycine cleavage system (module M00621, complete in this genome):
Step 1: Glycine + Lipoylprotein <=> [Protein]-S8-aminomethyldihydrolipoyllysine + CO2 (R03425, EC 1.4.4.2). Catalysed by glycine cleavage system P protein (glycine dehydrogenase): gcvP (N0B40_03910).
Step 2: [Protein]-S8-aminomethyldihydrolipoyllysine + Tetrahydrofolate <=> Dihydrolipoylprotein + 5,10-Methylenetetrahydrofolate + Ammonia (R04125, EC 2.1.2.10). Catalysed by glycine cleavage system T protein (aminomethyltransferase): gcvT (N0B40_08615).
Step 3: Dihydrolipoylprotein => Lipoylprotein. Dihydrolipoylprotein + NAD+ <=> Lipoylprotein + NADH + H+ (R03815, EC 1.8.1.4). Catalysed by dihydrolipoyl dehydrogenase: lpdA.
Step 4: From the substrate of step 2: Glycine + Tetrahydrofolate => Ammonia + 5,10-Methylenetetrahydrofolate. Glycine + Tetrahydrofolate + NAD+ <=> 5,10-Methylenetetrahydrofolate + Ammonia + CO2 + NADH + H+ (R01221, EC 1.4.1.27). Catalysed by glycine cleavage system P protein (glycine dehydrogenase): gcvP; dihydrolipoyl dehydrogenase: lpdA; glycine cleavage system T protein (aminomethyltransferase): gcvT; glycine cleavage system H protein: gcvH (N0B40_12555).

Cysteine biosynthesis, serine => cysteine (module M00021, complete in this genome):
Step 1: L-Serine => O-Acetyl-L-serine. L-Serine + Acetyl-CoA <=> O-Acetyl-L-serine + CoA (R00586, EC 2.3.1.30). Catalysed by serine O-acetyltransferase: N0B40_14140, N0B40_15460.
Step 2: O-Acetyl-L-serine + Hydrogen sulfide => L-Cysteine. O-Acetyl-L-serine + Hydrogen sulfide <=> L-Cysteine + Acetate (R00897, EC 2.5.1.47). Catalysed by cysteine synthase: cysK (N0B40_15455).

Reductive pentose phosphate cycle (Calvin cycle) (module M00165, partly present):
Step 1: CO2 + D-Ribulose 1,5-bisphosphate => 3-Phospho-D-glycerate. Reaction R00024. No gene is listed for this step.
Step 2: 3-Phospho-D-glycerate <=> 3-Phospho-D-glyceroyl phosphate. Reaction R01512 (N0B40_15955), as in step 7 of module M00001.
Step 3: 3-Phospho-D-glyceroyl phosphate <=> D-Glyceraldehyde 3-phosphate. Reaction R01061 (gap), as in step 6 of module M00001.
Step 4: D-Glyceraldehyde 3-phosphate <=> Glycerone phosphate. Reaction R01015 (tpiA), as in step 5 of module M00001.
Step 5: D-Glyceraldehyde 3-phosphate + Glycerone phosphate <=> D-Fructose 1,6-bisphosphate. Reaction R01068 (fbaA), as in step 4 of module M00001.
Step 6: D-Fructose 1,6-bisphosphate => D-Fructose 6-phosphate. D-Fructose 1,6-bisphosphate + H2O <=> D-Fructose 6-phosphate + Orthophosphate (R00762, EC 3.1.3.11). Catalysed by fructose-1,6-bisphosphatase I: fbp (N0B40_01530).
Step 7: D-Fructose 6-phosphate + D-Glyceraldehyde 3-phosphate <=> D-Erythrose 4-phosphate + D-Xylulose 5-phosphate. Reaction R01067 (N0B40_11230, N0B40_11235), as in step 8 of module M00004.
Step 8: D-Erythrose 4-phosphate + Glycerone phosphate => Sedoheptulose 1,7-bisphosphate. Sedoheptulose 1,7-bisphosphate <=> Glycerone phosphate + D-Erythrose 4-phosphate (R01829, EC 4.1.2.13). Catalysed by fructose-bisphosphate aldolase, class II: fbaA.
Step 9: From the product of step 7: D-Erythrose 4-phosphate + D-Fructose 6-phosphate <=> Sedoheptulose 7-phosphate + D-Glyceraldehyde 3-phosphate. Reaction R08575 (fsa), as in step 7 of module M00004.
Step 10: From the product of step 8: Sedoheptulose 1,7-bisphosphate => Sedoheptulose 7-phosphate. Reaction R01845. No gene is listed for this step.
Step 11: Sedoheptulose 7-phosphate + D-Glyceraldehyde 3-phosphate <=> D-Ribose 5-phosphate + D-Xylulose 5-phosphate. Reaction R01641 (N0B40_11230, N0B40_11235), as in step 6 of module M00004.
Step 12: D-Ribose 5-phosphate <=> D-Ribulose 5-phosphate. Reaction R01056 (rpiB), as in step 5 of module M00004.
Step 13: From the product of step 11: D-Xylulose 5-phosphate <=> D-Ribulose 5-phosphate. Reaction R01529 (rpe), as in step 4 of module M00004.
Step 14: D-Ribulose 5-phosphate => D-Ribulose 1,5-bisphosphate. Reaction R01523. No gene is listed for this step.

Semi-phosphorylative Entner-Doudoroff pathway, gluconate => glycerate-3P (module M00308, partly present):
Step 1: D-Gluconic acid => 2-Dehydro-3-deoxy-D-gluconate. Reaction R01538. No gene is listed for this step.
Step 2: 2-Dehydro-3-deoxy-D-gluconate => 2-Dehydro-3-deoxy-6-phospho-D-gluconate. ATP + 2-Dehydro-3-deoxy-D-gluconate <=> ADP + 2-Dehydro-3-deoxy-6-phospho-D-gluconate (R01541, EC 2.7.1.45). Catalysed by 2-dehydro-3-deoxygluconokinase: N0B40_04065.
Step 3: 2-Dehydro-3-deoxy-6-phospho-D-gluconate <=> D-Glyceraldehyde 3-phosphate + Pyruvate (R05605, EC 4.1.2.14). Catalysed by 2-dehydro-3-deoxyphosphogluconate aldolase / (4S)-4-hydroxy-2-oxoglutarate aldolase: N0B40_04070.
Step 4: D-Glyceraldehyde 3-phosphate <=> 3-Phospho-D-glyceroyl phosphate. Reaction R01061 (gap), as in step 6 of module M00001.
Step 5: 3-Phospho-D-glyceroyl phosphate <=> 3-Phospho-D-glycerate. Reaction R01512 (N0B40_15955), as in step 7 of module M00001.

Serine biosynthesis, glycerate-3P => serine (module M00020, partly present):
Step 1: 3-Phospho-D-glycerate => 3-Phosphonooxypyruvate. 3-Phospho-D-glycerate + NAD+ <=> 3-Phosphonooxypyruvate + NADH + H+ (R01513, EC 1.1.1.95). Catalysed by D-3-phosphoglycerate dehydrogenase / 2-oxoglutarate reductase: N0B40_07380, N0B40_08585, N0B40_17320.
Step 2: 3-Phosphonooxypyruvate => O-Phospho-L-serine. O-Phospho-L-serine + 2-Oxoglutarate <=> 3-Phosphonooxypyruvate + L-Glutamate (R04173, EC 2.6.1.52). Catalysed by phosphoserine aminotransferase: serC (N0B40_07375).
Step 3: O-Phospho-L-serine => L-Serine. Reaction R00582. No gene is listed for this step.

C4-dicarboxylic acid cycle, phosphoenolpyruvate carboxykinase type (module M00170, partly present):
Step 1: Phosphoenolpyruvate => Oxaloacetate. Orthophosphate + Oxaloacetate <=> H2O + Phosphoenolpyruvate + CO2 (R00345, EC 4.1.1.31). Catalysed by phosphoenolpyruvate carboxylase: N0B40_08310.
Step 2: Oxaloacetate <=> L-Aspartate. Reaction R00355. No gene is listed for this step.
Step 3: L-Aspartate <=> Oxaloacetate. Reaction R00355. No gene is listed for this step.
Step 4: Oxaloacetate => Phosphoenolpyruvate. ATP + Oxaloacetate <=> ADP + Phosphoenolpyruvate + CO2 (R00341, EC 4.1.1.49). Catalysed by phosphoenolpyruvate carboxykinase (ATP): pckA (N0B40_13870).

Propanoyl-CoA metabolism, propanoyl-CoA => succinyl-CoA (module M00741, partly present):
Step 1: Propanoyl-CoA => (S)-Methylmalonyl-CoA. Reaction R01859. No gene is listed for this step.
Step 2: (S)-Methylmalonyl-CoA => (R)-Methylmalonyl-CoA. (R)-Methylmalonyl-CoA <=> (S)-Methylmalonyl-CoA (R02765, EC 5.1.99.1). Catalysed by methylmalonyl-CoA/ethylmalonyl-CoA epimerase: mce (N0B40_12050).
Step 3: (R)-Methylmalonyl-CoA <=> Succinyl-CoA (R00833, EC 5.4.99.2). Catalysed by methylmalonyl-CoA mutase: N0B40_05145, scpA (N0B40_16965).

Further reactions:
Acetyl-CoA => Malonyl-CoA. ATP + Acetyl-CoA + HCO3- <=> ADP + Orthophosphate + Malonyl-CoA (R00742, EC 6.4.1.2). Catalysed by acetyl-CoA carboxylase, biotin carboxylase subunit: accC (N0B40_18055); acetyl-CoA carboxylase carboxyl transferase subunit alpha: N0B40_17990; acetyl-CoA carboxylase carboxyl transferase subunit beta: accD (N0B40_15660); acetyl-CoA carboxylase biotin carboxyl carrier protein: accB (N0B40_18060).
Crotonoyl-CoA <=> (S)-3-Hydroxybutanoyl-CoA. (S)-3-Hydroxybutanoyl-CoA <=> Crotonoyl-CoA + H2O (R03026, EC 4.2.1.150). Catalysed by short-chain-enoyl-CoA hydratase: N0B40_17355.
(S)-3-Hydroxybutanoyl-CoA <=> Acetoacetyl-CoA. (S)-3-Hydroxybutanoyl-CoA + NAD+ <=> Acetoacetyl-CoA + NADH + H+ (R01975, EC 1.1.1.35). Catalysed by 3-hydroxyacyl-CoA dehydrogenase: N0B40_06840.
Acetoacetyl-CoA <=> Acetyl-CoA. 2 Acetyl-CoA <=> CoA + Acetoacetyl-CoA (R00238, EC 2.3.1.9). Catalysed by acetyl-CoA C-acetyltransferase: N0B40_05235, N0B40_14585.
(2S)-Ethylmalonyl-CoA <=> (2R)-Ethylmalonyl-CoA (R09979, EC 5.1.99.1). Catalysed by methylmalonyl-CoA/ethylmalonyl-CoA epimerase: mce.
Hydrogen peroxide => Oxygen. 2 Hydrogen peroxide <=> Oxygen + 2 H2O (R00009, EC 1.11.1.6). Catalysed by catalase: N0B40_06310, N0B40_17360.
Glycine => L-Serine. 5,10-Methylenetetrahydrofolate + Glycine + H2O <=> Tetrahydrofolate + L-Serine (R00945, EC 2.1.2.1). Catalysed by glycine hydroxymethyltransferase: N0B40_00545.
Acetate => Acetyl-CoA. ATP + Acetate + CoA <=> AMP + Diphosphate + Acetyl-CoA (R00235, EC 6.2.1.1). Catalysed by acetyl-CoA synthetase: acs (N0B40_08175).
10-Formyltetrahydrofolate => 5,10-Methenyltetrahydrofolate. 5,10-Methenyltetrahydrofolate + H2O <=> 10-Formyltetrahydrofolate + H+ (R01655, EC 3.5.4.9). Catalysed by methylenetetrahydrofolate dehydrogenase (NADP+) / methenyltetrahydrofolate cyclohydrolase: N0B40_17065.
5,10-Methenyltetrahydrofolate => 5,10-Methylenetetrahydrofolate. 5,10-Methylenetetrahydrofolate + NADP+ <=> 5,10-Methenyltetrahydrofolate + NADPH (R01220, EC 1.5.1.5). Catalysed by methylenetetrahydrofolate dehydrogenase (NADP+) / methenyltetrahydrofolate cyclohydrolase: N0B40_17065.
5,10-Methylenetetrahydrofolate => 5-Methyltetrahydrofolate. 5-Methyltetrahydrofolate + NAD+ <=> 5,10-Methylenetetrahydrofolate + NADH + H+ (R07168, EC 1.5.1.54). Catalysed by methylenetetrahydrofolate reductase (NADH): metF (N0B40_13095).
(S)-Malate <=> Pyruvate + CO2. (S)-Malate + NADP+ <=> Pyruvate + CO2 + NADPH + H+ (R00216, EC 1.1.1.40). Catalysed by malate dehydrogenase (oxaloacetate-decarboxylating)(NADP+): N0B40_12575.
D-Ribose 5-phosphate <=> 5-Phospho-alpha-D-ribose 1-diphosphate. ATP + D-Ribose 5-phosphate <=> AMP + 5-Phospho-alpha-D-ribose 1-diphosphate (R01049, EC 2.7.6.1). Catalysed by ribose-phosphate pyrophosphokinase: N0B40_14875.
(Z)-But-2-ene-1,2,3-tricarboxylate <=> (2S,3R)-3-Hydroxybutane-1,2,3-tricarboxylate. (2S,3R)-3-Hydroxybutane-1,2,3-tricarboxylate <=> (Z)-But-2-ene-1,2,3-tricarboxylate + H2O (R04425, EC 4.2.1.99). Catalysed by aconitate hydratase 2 / 2-methylisocitrate dehydratase: N0B40_17295; aconitate hydratase A / 2-methylisocitrate dehydratase: N0B40_17290.
Pyruvate => Acetyl-CoA. Pyruvate + CoA + NAD+ <=> Acetyl-CoA + CO2 + NADH + H+ (R00209, EC 1.2.1.104). Catalysed by pyruvate dehydrogenase E1 component subunit alpha: pdhA (N0B40_07015); pyruvate dehydrogenase E1 component subunit beta: N0B40_00040; dihydrolipoyl dehydrogenase: lpdA; pyruvate dehydrogenase E2 component (dihydrolipoyllysine-residue acetyltransferase): N0B40_07010.
(S)-3-Hydroxybutanoyl-CoA <=> Acetoacetyl-CoA. (S)-3-Hydroxybutanoyl-CoA + NADP+ <=> Acetoacetyl-CoA + NADPH + H+ (R01976, EC 1.1.1.157). Catalysed by 3-hydroxybutyryl-CoA dehydrogenase: N0B40_03590, N0B40_12805.
D-Glyceraldehyde 3-phosphate => 3-Phospho-D-glycerate. D-Glyceraldehyde 3-phosphate + NADP+ + H2O <=> 3-Phospho-D-glycerate + NADPH + H+ (R01058, EC 1.2.1.9). Catalysed by glyceraldehyde-3-phosphate dehydrogenase (NADP+): N0B40_03690.
2-Oxoglutarate => Succinyl-CoA. 2-Oxoglutarate + CoA + NAD+ <=> Succinyl-CoA + CO2 + NADH + H+ (R08549, EC 1.2.1.105). Catalysed by 2-oxoglutarate dehydrogenase E1 component: N0B40_04965; dihydrolipoyl dehydrogenase: lpdA; 2-oxoglutarate dehydrogenase E2 component (dihydrolipoamide succinyltransferase): odhB, N0B40_05055.
alpha-D-Glucose 6-phosphate <=> beta-D-Fructose 6-phosphate (R02740, EC 5.3.1.9). Catalysed by glucose-6-phosphate isomerase: pgi.
L-Serine => Ammonia + Pyruvate. L-Serine <=> Pyruvate + Ammonia (R00220, EC 4.3.1.17, 4.3.1.19). Catalysed by L-serine dehydratase: N0B40_09670; threonine dehydratase: ilvA (N0B40_09555).
Links beta-D-Glucose and D-Glucono-1,5-lactone. beta-D-Glucose + NAD+ <=> D-Glucono-1,5-lactone + NADH + H+ (R01520, EC 1.1.1.47). Catalysed by glucose 1-dehydrogenase: N0B40_11595.
D-Glucono-1,5-lactone => D-Gluconic acid. D-Glucono-1,5-lactone + H2O <=> D-Gluconic acid (R01519, EC 3.1.1.17). Catalysed by gluconolactonase: N0B40_09205.
Links beta-D-Glucose and D-Glucono-1,5-lactone. beta-D-Glucose + NADP+ <=> D-Glucono-1,5-lactone + NADPH + H+ (R01521, EC 1.1.1.47). Catalysed by glucose 1-dehydrogenase: N0B40_11595.

Modules complete in this genome:
Cysteine biosynthesis, serine => cysteine (M00021)
Citrate cycle, first carbon oxidation, oxaloacetate => 2-oxoglutarate (M00010)
Citrate cycle, second carbon oxidation, 2-oxoglutarate => oxaloacetate (M00011)
Glyoxylate cycle (M00012)
Glycolysis, core module involving three-carbon compounds (M00002)
Pentose phosphate pathway (Pentose phosphate cycle) (M00004)
PRPP biosynthesis, ribose-5P => PRPP (M00005)
Pentose phosphate pathway, oxidative phase, glucose-6P => ribulose-5P (M00006)
Glycolysis (Embden-Meyerhof pathway), glucose => pyruvate (M00001)
Pentose phosphate pathway, non-oxidative phase, fructose-6P => ribose-5P (M00007)
Citrate cycle (TCA cycle, Krebs cycle) (M00009)
Glycine cleavage system (M00621)
CAM (Crassulacean acid metabolism), dark (M00168)
Pyruvate oxidation, pyruvate => acetyl-CoA (M00307)
